AGORA2 Enterococcus faecalis TX1346: Terpenoid backbone biosynthesis
Organism: Enterococcus faecalis TX1346
11 reactions and 14 genes.

1. geranylgeranyltranstransferase (GGTT), EC 2.5.1.81
   2-trans,6-trans,10-trans-geranylgeranyl diphosphate(3-) + Isopentenyl diphosphate -> all-trans-Pentaprenyl diphosphate + Diphosphate  (cytosol)
   Genes: (HMPREF9519_RS12015 or HMPREF9519_RS13710) or HMPREF9519_RS13705

2. trans-pentaprenyltranstransferase (PPTT), EC 2.5.1.90
   Isopentenyl diphosphate + all-trans-Pentaprenyl diphosphate -> all-trans-Hexaprenyl diphosphate + Diphosphate  (cytosol)
   Genes: (HMPREF9519_RS12015 or HMPREF9519_RS13710) or HMPREF9519_RS13705

3. trans-hexaprenyltranstransferase (HEXTT), EC 2.5.1.30
   all-trans-Hexaprenyl diphosphate + Isopentenyl diphosphate -> all-trans-Heptaprenyl diphosphate + Diphosphate  (cytosol)
   Genes: HMPREF9519_RS13705 and (HMPREF9519_RS12015 or HMPREF9519_RS13710)

4. all-trans-Heptaprenyltransferase (HETT), EC 2.5.1.90
   all-trans-Heptaprenyl diphosphate + Isopentenyl diphosphate -> all-trans-Octaprenyl diphosphate + Diphosphate  (cytosol)

5. dimethylallyl-diphosphate:leachianone-G 2-dimethylallyltransferase (LCNGDMAT)
   Dimethylallyl diphosphate + Leachianone G <-> Diphosphate + Sophoraflavanone G  (cytosol)
   Genes: HMPREF9519_RS09155

6. 2-C-methyl-D-erythritol 4-phosphate cytidylyltransferase (MEPCT), EC 2.7.7.60
   2-C-methyl-D-erythritol 4-phosphate + CTP + H+ -> 4-(cytidine 5-diphospho)-2-C-methyl-D-erythritol + Diphosphate  (cytosol)
   Genes: WP_002366946.1 or HMPREF9519_RS07770 or WP_002378508.1

7. 4-(cytidine 5-diphospho)-2-C-methyl-D-erythritol kinase (CDPMEK), EC 2.7.1.148
   4-(cytidine 5-diphospho)-2-C-methyl-D-erythritol + ATP -> 2-phospho-4-(cytidine 5-diphospho)-2-C-methyl-D-erythritol + ADP + H+  (cytosol)
   Genes: HMPREF9519_RS07285

8. 2-C-methyl-D-erythritol 2,4-cyclodiphosphate synthase (MECDPS), EC 4.6.1.12
   2-phospho-4-(cytidine 5-diphospho)-2-C-methyl-D-erythritol -> 2-C-methyl-D-erythritol 2,4-cyclodiphosphate + CMP  (cytosol)
   Genes: WP_002395255.1 or HMPREF9519_RS07330

9. dimethylallyl-diphosphate:naringenin 8-dimethylallyltransferase (NGNDMAT)
   Dimethylallyl diphosphate + Naringenin <-> Flavaprenin + Diphosphate  (cytosol)
   Genes: WP_002396029.1 or HMPREF9519_RS13680 or WP_002395789.1

10. S-prenyl-L-cysteine:oxygen oxidoreductase (PCYSOR)
   H2O + O2 + Prenyl-L-cysteine -> L-cysteine + Hydrogen peroxide + Prenal  (cytosol)
   Genes: WP_002357448.1

11. prenyl transferase (PREN), EC 2.5.1.30
   Farnesyl diphosphate + 4 Isopentenyl diphosphate -> all-trans-Heptaprenyl diphosphate + 4 Diphosphate  (cytosol)

Genes: HMPREF9519_RS07285, HMPREF9519_RS12015, HMPREF9519_RS13710, HMPREF9519_RS13705, HMPREF9519_RS09155, WP_002395255.1, HMPREF9519_RS07330, WP_002366946.1, HMPREF9519_RS07770, WP_002378508.1, WP_002396029.1, HMPREF9519_RS13680, WP_002395789.1, WP_002357448.1